A KEGG organism pathway
Organism: Candidatus Endolissoclinum faulkneri L5 (Prokaryotes > Bacteria > Alphaproteobacteria > Endolissoclinum)
Derived from the reference map by orthology, which does not show that the pathway is active here.

## Reaction sequence 1 (genes listed for only part of it)
1) Malonyl-[acyl-carrier protein] => Malonyl-[acp] methyl ester. Reaction R09543. No gene is listed for this step.
2) Malonyl-[acp] methyl ester => 3-Ketoglutaryl-[acp] methyl ester. Malonyl-[acp] methyl ester + Malonyl-[acyl-carrier protein] <=> 3-Ketoglutaryl-[acp] methyl ester + CO2 + Acyl-carrier protein (R10115, EC 2.3.1.179, 2.3.1.41). Catalysed by 3-oxoacyl-[acyl-carrier-protein] synthase I: fabB (P856_71); 3-oxoacyl-[acyl-carrier-protein] synthase II: fabF (P856_391).
3) 3-Ketoglutaryl-[acp] methyl ester => 3-Hydroxyglutaryl-[acp] methyl ester. 3-Ketoglutaryl-[acp] methyl ester + NADPH + H+ <=> 3-Hydroxyglutaryl-[acp] methyl ester + NADP+ (R10116, EC 1.1.1.100). Catalysed by 3-oxoacyl-[acyl-carrier protein] reductase: fabG (P856_389).
4) 3-Hydroxyglutaryl-[acp] methyl ester => Enoylglutaryl-[acp] methyl ester. 3-Hydroxyglutaryl-[acp] methyl ester <=> Enoylglutaryl-[acp] methyl ester + H2O (R10117, EC 4.2.1.59). Catalysed by 3-hydroxyacyl-[acyl-carrier-protein] dehydratase: fabZ (P856_469).
5) Enoylglutaryl-[acp] methyl ester => Glutaryl-[acp] methyl ester. Enoylglutaryl-[acp] methyl ester + NADPH + H+ <=> Glutaryl-[acp] methyl ester + NADP+ (R10118, EC 1.3.1.10). Catalysed by enoyl-[acyl-carrier protein] reductase I: P856_223, fabI (P856_72).
6) Glutaryl-[acp] methyl ester => 3-Ketopimeloyl-[acp] methyl ester. Glutaryl-[acp] methyl ester + Malonyl-[acyl-carrier protein] <=> 3-Ketopimeloyl-[acp] methyl ester + CO2 + Acyl-carrier protein (R10119, EC 2.3.1.179, 2.3.1.41). Catalysed by 3-oxoacyl-[acyl-carrier-protein] synthase I: fabB; 3-oxoacyl-[acyl-carrier-protein] synthase II: fabF.
7) 3-Ketopimeloyl-[acp] methyl ester => 3-Hydroxypimeloyl-[acp] methyl ester. 3-Ketopimeloyl-[acp] methyl ester + NADPH + H+ <=> 3-Hydroxypimeloyl-[acp] methyl ester + NADP+ (R10120, EC 1.1.1.100). Catalysed by 3-oxoacyl-[acyl-carrier protein] reductase: fabG.
8) 3-Hydroxypimeloyl-[acp] methyl ester => Enoylpimeloyl-[acp] methyl ester. 3-Hydroxypimeloyl-[acp] methyl ester <=> Enoylpimeloyl-[acp] methyl ester + H2O (R10121, EC 4.2.1.59). Catalysed by 3-hydroxyacyl-[acyl-carrier-protein] dehydratase: fabZ.
9) Enoylpimeloyl-[acp] methyl ester => Pimeloyl-[acyl-carrier protein] methyl ester. Enoylpimeloyl-[acp] methyl ester + NADPH + H+ <=> Pimeloyl-[acyl-carrier protein] methyl ester + NADP+ (R10122, EC 1.3.1.10). Catalysed by enoyl-[acyl-carrier protein] reductase I: P856_223, fabI.
10) Pimeloyl-[acyl-carrier protein] methyl ester => Pimeloyl-[acyl-carrier protein]. Reaction R09725. No gene is listed for this step.

## Further reactions
Biotin => Biotinyl-5'-AMP. ATP + Biotin <=> Diphosphate + Biotinyl-5'-AMP (R01074, EC 6.3.4.15). Catalysed by BirA family transcriptional regulator, biotin operon repressor / biotin---[acetyl-CoA-carboxylase] ligase: P856_411.
Biotinyl-5'-AMP => Holo-[carboxylase]. Biotinyl-5'-AMP + Apo-[carboxylase] <=> AMP + Holo-[carboxylase] (R05145, EC 6.3.4.15). Catalysed by BirA family transcriptional regulator, biotin operon repressor / biotin---[acetyl-CoA-carboxylase] ligase: P856_411.

The pathway described above: Biotin metabolism - Candidatus Endolissoclinum faulkneri L5
KEGG pathway efk00780
Class: Metabolism > Metabolism of cofactors and vitamins

Biotin (vitamin H or vitamin B7) is the essential cofactor of biotin-dependent carboxylases, such as pyruvate carboxylase and acetyl-CoA carboxylase. Mammals cannot synthesize biotin, while in bacteria, fungi, and plants it is synthesized from pimelate thioester through different pathways. In E. coli and many organisms, pimelate thioester is derived from malonyl-ACP. The pathway starts with the methylation to malonyl-ACP methyl ester, followed by the fatty acid chain elongation cycle to form pimeloyl-ACP methyl ester, which is then demethylated to form pimeloyl-ACP. Pimeloyl-ACP is converted to biotin through the final four steps in the biotin bicyclic ring assembly, which are conserved among biotin-producing organisms. In B. subtilis, biotin is derived from pimeloyl-ACP formed by oxidative cleavage of long-chain acyl-ACPs. Some bacteria synthesize biotin from pimeloyl-CoA derived from pimelate. Biotin is covalently attached to biotin-dependent carboxylase by biotin protein ligase, also known as holocarboxylase synthase in mammals, to form an active holocarboxylase. After degradation of the biotinylated carboxylase into biocytin, it is further degraded by biotinidase to release free biotin, which is recycled in holocarboxylase synthesis. Biotin is catabolized by beta-oxidation of the valeric acid side chain or oxidation of sulfur in the heterocyclic ring.
